GCF_964249895.1 (pascalaldo/bigg_models_data): Murein Recycling
Organism: an organism or community that the file does not name
15 reactions and 11 genes.
The model file names no subsystems; reactions are grouped by the subsystem or pathway that their identifiers have in BiGG, VMH, KEGG or MetaCyc, so a group may be only a fragment of its pathway.

- N-Acetyl-D-glucosamine + ATP → N-Acetyl-D-glucosamine 6-phosphate + ADP + H+ in the cytosol. N-acetylglucosamine kinase (EC 2.7.1.59), encoded by CLOINNGCF_964249895_08295.
- D-Alanyl-D-alanine + H2O → 2 D-Alanine in the cytosol. D-alanine-D-alanine dipeptidase (EC 3.4.13.22), encoded by CLOINNGCF_964249895_17465.
- L-alanine-L-glutamate + H2O → L-Alanine + L-Glutamate in the cytosol. L-alanyl-gamma-L-glutamate peptidase (EC 3.4.13.18), encoded by CLOINNGCF_964249895_17450.
- H2O + Two disacharide linked murein units, pentapeptide crosslinked tetrapeptide (A2pm->D-ala) (middle of chain) → Two linked disacharide pentapeptide and tetrapeptide murein units (uncrosslinked, middle of chain) in the periplasm. Murein D,D-endopeptidase (murein5px4p) (periplasm), encoded by CLOINNGCF_964249895_15965 or CLOINNGCF_964249895_20655.
- H2O + Three disacharide linked murein units (tetrapeptide crosslinked tetrapeptide (A2pm->D-ala) & tetrapeptide corsslinked tetrapeptide (A2pm->D-ala)) (middle of chain) → Three disacharide linked murein units (tetrapeptide crosslinked tetrapeptide (A2pm->D-ala), one uncrosslinked tetrapaptide) (middle of chain) in the periplasm. Murein D,D-endopeptidase (murein4px4px4p) (periplasm), encoded by CLOINNGCF_964249895_15965 or CLOINNGCF_964249895_20655.
- Three disacharide linked murein units (tetrapeptide crosslinked tetrapeptide (A2pm->D-ala), one uncrosslinked tetrapaptide) (middle of chain) → N-Acetyl-D-glucosamine(anhydrous)N-Acetylmuramyl-tetrapeptide + Two disacharide linked murein units, tetrapeptide corsslinked tetrapeptide (A2pm->D-ala) (middle of chain) in the periplasm. Murein lytic transglycosylase (murein4px4p4p) (periplasm), no gene assigned.
- N-Acetyl-D-glucosamine(anhydrous)N-Acetylmuramyl-tetrapeptide + H2O → L-alanine-D-glutamate-meso-2,6-diaminoheptanedioate-D-alanine + N-Acetyl-D-glucosamine(anhydrous)N-Acetylmuramic acid in the periplasm. N-Acetyl-D-glucosamine(anhydrous)N-Acetylmuramyl-tetrapeptide amidase (periplasm), encoded by CLOINNGCF_964249895_11015.
- L-alanine-D-glutamate-meso-2,6-diaminoheptanedioate-D-alanine [periplasm] + ATP [cytosol] + H2O [cytosol] → L-alanine-D-glutamate-meso-2,6-diaminoheptanedioate-D-alanine [cytosol] + ADP [cytosol] + H+ [cytosol] + Phosphate [cytosol]. Tetrapeptide (LalaDgluMdapDala) transport via ABC system (periplasm), encoded by CLOINNGCF_964249895_08120 or (CLOINNGCF_964249895_15585 and CLOINNGCF_964249895_15590 and CLOINNGCF_964249895_15600) or (CLOINNGCF_964249895_06490 and CLOINNGCF_964249895_15585 and CLOINNGCF_964249895_15590 and CLOINNGCF_964249895_15600).
- L-alanine-D-glutamate-meso-2,6-diaminoheptanedioate-D-alanine + H2O → L-alanine-D-glutamate-meso-2,6-diaminoheptanedioate + D-Alanine in the cytosol. Tetrapeptide L,D-carboxypeptidase, no gene assigned.
- L-alanine-D-glutamate-meso-2,6-diaminoheptanedioate + ATP + UDP-N-acetylmuramate → ADP + H+ + Phosphate + UDP-N-acetylmuramoyl-L-alanyl-D-gamma-glutamyl-meso-2,6-diaminopimelate in the cytosol. UDP-N-acetylmuramate:L-alanyl-gamma-D-glutamyl-meso-diaminopimelate ligase, no gene assigned.
- H2O + Two disacharide linked murein units, tetrapeptide corsslinked tetrapeptide (A2pm->D-ala) (middle of chain) → Two linked disacharide tetrapeptide murein units (uncrosslinked, middle of chain) in the periplasm. Murein D,D-endopeptidase (murein4px4p) (periplasm), encoded by CLOINNGCF_964249895_15965 or CLOINNGCF_964249895_20655.
- H2O + Two disacharide linked murein units, pentapeptide corsslinked tripeptide (A2pm->A2pm) (middle of chain) → Two linked disacharide pentapeptide and tripeptide murein units (uncrosslinked, middle of chain) in the periplasm. Murein L,D-endopeptidase (murein5px3p) (periplasm), no gene assigned.
- Two linked disacharide tetrapeptide and tripeptide murein units (uncrosslinked, middle of chain) → N-Acetyl-D-glucosamine(anhydrous)N-Acetylmuramyl-tripeptide + N-Acetyl-D-glucosamine(anhydrous)N-Acetylmuramyl-tetrapeptide in the periplasm. Murein lytic transglycosylase (murein4p3p) (periplasm), no gene assigned.
- N-Acetyl-D-glucosamine(anhydrous)N-Acetylmuramyl-tripeptide + H2O → L-alanine-D-glutamate-meso-2,6-diaminoheptanedioate + N-Acetyl-D-glucosamine(anhydrous)N-Acetylmuramic acid in the periplasm. N-Acetyl-D-glucosamine(anhydrous)N-Acetylmuramyl-tripeptide amidase (periplasm), encoded by CLOINNGCF_964249895_11015.
- L-alanine-D-glutamate-meso-2,6-diaminoheptanedioate [periplasm] + ATP [cytosol] + H2O [cytosol] → L-alanine-D-glutamate-meso-2,6-diaminoheptanedioate [cytosol] + ADP [cytosol] + H+ [cytosol] + Phosphate [cytosol]. Tripeptide (LalaDgluMdap) transport via ABC system (periplasm), encoded by CLOINNGCF_964249895_08120 or (CLOINNGCF_964249895_15585 and CLOINNGCF_964249895_15590 and CLOINNGCF_964249895_15600) or (CLOINNGCF_964249895_06490 and CLOINNGCF_964249895_15585 and CLOINNGCF_964249895_15590 and CLOINNGCF_964249895_15600).

Genes: CLOINNGCF_964249895_08120, CLOINNGCF_964249895_15585, CLOINNGCF_964249895_15590, CLOINNGCF_964249895_15600, CLOINNGCF_964249895_06490, CLOINNGCF_964249895_08295, CLOINNGCF_964249895_11015, CLOINNGCF_964249895_17465, CLOINNGCF_964249895_17450, CLOINNGCF_964249895_15965, CLOINNGCF_964249895_20655